One subsystem of GCA_010669225.1 (dienerlab/2026_strain_course), a genome-scale metabolic model of an organism or community that the file does not name: 10 reactions and 2 genes.

reaction | equation | compartment | EC | gene rule | PMID
(S)-malate:NAD+ oxidoreductase | NAD + L-Malate ⇌ H+ + NADH + Oxaloacetate | cytosol | 1.1.1.37 | CP048627_1_452 | -
acetyl-CoA:oxaloacetate C-acetyltransferase (thioester-hydrolysing) | H2O + Acetyl-CoA + Oxaloacetate → H+ + CoA + Citrate | cytosol | 2.3.3.3, 2.3.3.16, 2.3.3.1 | - | -
citrate hydroxymutase | Citrate ⇌ Isocitrate | cytosol | 4.2.1.3 | CP048627_1_129 | -
isocitrate hydro-lyase (cis-aconitate-forming) | Isocitrate ⇌ H2O + cis-Aconitate | cytosol | 4.2.1.3 | CP048627_1_129 | -
citrate hydro-lyase (cis-aconitate-forming) | Citrate ⇌ H2O + cis-Aconitate | cytosol | 4.2.1.3 | CP048627_1_129 | -
isocitrate hydro-lyase (cis-aconitate-forming) | D-threo-Isocitric acid ⇌ H2O + cis-Aconitate | cytosol | 4.2.1.3 | CP048627_1_129 | -
isocitrate hydro-lyase (cis-aconitate-forming) | D-erythro-Isocitric acid ⇌ H2O + cis-Aconitate | cytosol | 4.2.1.3 | CP048627_1_129 | -
citrate hydroxymutase | Citrate ⇌ D-threo-Isocitric acid | cytosol | 4.2.1.3 | CP048627_1_129 | -
citrate hydroxymutase | Citrate ⇌ D-erythro-Isocitric acid | cytosol | 4.2.1.3 | CP048627_1_129 | -
3-(3,5-Diiodo-4-hydroxyphenyl)lactate:NAD+ oxidoreductase | NAD + 3-(3,5-Diiodo-4-hydroxyphenyl)lactate ⇌ H+ + NADH + 3,5-Diiodo-4-hydroxyphenylpyruvate | cytosol | 1.1.1.37 | CP048627_1_452 | -

Genes: CP048627_1_452, CP048627_1_129

Subsystem: glyoxylate cycle